AGORA2 Escherichia coli KTE40, a genome-scale metabolic model of Escherichia coli KTE40: subsystems with one or two reactions

Zeatin biosynthesis
1. 2-Isopentenyl-diphosphate:ATP delta2-isopentenyltransferase
   ATP + Dimethylallyl diphosphate + proton <=> Isopentenyladenosine-5-triphosphate + Diphosphate  (cytosol)
   Genes: WP_000764731.1 or WGA_RS20320
2. 2-Isopentenyl-diphosphate:ADP delta2-isopentenyltransferase
   ADP + Dimethylallyl diphosphate + proton <=> Isopnetenyladenosine-5-diphosphate + Diphosphate  (cytosol)
   Genes: WP_000764731.1 or WGA_RS20320

Toluene degradation
1. (3S)-3-Hydroxyacyl-CoA:NAD+ oxidoreductase
   (Hydroxymethylphenyl)succinyl-CoA + Nicotinamide adenine dinucleotide <=> Benzoylsuccinyl-CoA + proton + Nicotinamide adenine dinucleotide - reduced  (cytosol)
   Genes: WGA_RS01130 or WGA_RS17160
2. 4-Carboxymethyl-4-methylbut-2-en-1,4-olide methylmutase
   4-Methylmuconolactone <=> 3-Methylmuconolactone  (cytosol)
   Genes: WP_001295318.1

Carbon fixation pathways in prokaryotes
1. 3-Hydroxypropionyl-CoA hydro-lyase
   3-hydroxypropanoyl-CoA(4-) <=> Water + acryloyl-CoA(4-)  (cytosol)
   Genes: (WGA_RS01130 or WGA_RS17160) or (WP_001069467.1 or WGA_RS03595)

Glycine, serine and threonine metabolism
1. 2-Aminobut-2-enoate aminohydrolase (spontaneous)
   2-Aminobut-2-enoate + Water <=> 2-Oxobutanoate + Ammonium  (cytosol)
   Genes: WGA_RS03265

Ether lipid metabolism
1. Acyl-CoA:1-O-alk-1-enyl-glycero-3-phosphocholine 2-O-acyltransferase
   Acyl coenzyme A + 1-Alkenylglycerophosphocholine <=> Choline plasmalogen + Coenzyme A + proton  (cytosol)
   Genes: WP_001213837.1

Atrazine degradation
1. biuret amidohydrolase
   Biuret + Water <=> Allophanate + Ammonium  (cytosol)
   Genes: WGA_RS19835 or WP_000114984.1
2. Biuret amidohydrolase
   Biuret + Water + proton <=> Carbon dioxide + Ammonium + Urea  (cytosol)
   Genes: WP_000114984.1 or WGA_RS19835

Transport, extracellular
1. Benzamide diffusion extracellular to periplasm
   Benzamide [extracellular space] <=> Benzamide [periplasm]

C5-branched dibasic acid metabolism
1. (3S)-citryl-CoA oxaloacetate-lyase (acetyl-CoA-forming)
   (3S)-Citryl-CoA <=> Acetyl-CoA + proton + Oxaloacetate  (cytosol)
   Genes: WGA_RS07600

Oxidative phosphorylation
1. Cytochrome c peroxidase, EC 1.11.1.5
   2 Ferrocytochrome C + Hydrogen peroxide + 2 proton => 2 Ferricytochrome c + 2 Water  (cytosol)
   Genes: WP_000784825.1
2. Inorganic Diphosphatase, EC 3.6.1.1
   Water + Diphosphate => proton + 2 hydrogenphosphate  (cytosol)
   Genes: WGA_RS15045 or WP_000055072.1

Steroid metabolism
1. 3alpha,7alpha,24-trihydroxy-5beta-cholestanoyl-CoA oxidoreductase (NAD)
   25(S)-trihydroxycoprostanoyl-CoA + Nicotinamide adenine dinucleotide <=> 3a,7a-Dihydroxy-5b-24-oxocholestanoyl-CoA + proton + Nicotinamide adenine dinucleotide - reduced  (cytosol)
   Genes: WGA_RS17160 or WGA_RS01130
2. 11-Deoxycorticosterone ketol-isomerase
   11-deoxycorticosterone <=> 20-Hydroxy-3-oxopregn-4-en-21-al  (cytosol)
   Genes: WP_000724153.1 or WGA_RS22200

Biosynthesis of siderophore group nonribosomal peptides
1. isochorismatase, EC 3.3.2.1
   Water + Isochorismate => 2,3-Dihydro-2,3-dihydroxybenzoate + Pyruvate  (cytosol)
   Genes: WGA_RS10380 or WP_000891621.1
2. 2,3-dihydro-2,3-dihydroxybenzoate dehydrogenase, EC 1.3.1.28
   2,3-Dihydro-2,3-dihydroxybenzoate + Nicotinamide adenine dinucleotide <=> 2,3-Dihydroxybenzoate + proton + Nicotinamide adenine dinucleotide - reduced  (cytosol)
   Genes: WGA_RS10375

Nicotine degradation
1. 2,3-Dimethylmalate pyruvate-lyase
   2,3-Dimethylmalate <=> Propionate + Pyruvate  (cytosol)
   Genes: WP_000639996.1

Diterpenoid biosynthesis
1. (Gibberellin-9),2-oxoglutarate:oxygen oxidoreductase (3beta-hydroxylating)
   2-Oxoglutarate + Gibberellin A9 + O2 <=> Carbon dioxide + Gibberellin A4 + Succinate  (cytosol)
   Genes: WP_000004027.1
2. (Gibberellin-20),2-oxoglutarate:oxygen oxidoreductase (3beta-hydroxylating)
   2-Oxoglutarate + Gibberellin 20 + O2 => Carbon dioxide + Gibberellin 1 + Succinate  (cytosol)
   Genes: WP_000004027.1

Heparan sulfate degradation
1. B-galactosidase (Lactulose)
   Water + Lactulose => D-Fructose + D-Galactose  (cytosol)
   Genes: 1169357.3.254_12.peg or 1169357.3.3150_12.peg

tRNA Charging
1. glutamyl-tRNA reductase, EC 1.2.1.70
   L-Glutamyl-tRNA(Glu) + proton + Nicotinamide adenine dinucleotide phosphate - reduced => L-Glutamate 1-semialdehyde + Nicotinamide adenine dinucleotide phosphate + tRNA (Glu)  (cytosol)
   Genes: WGA_RS06580 or WP_001299679.1
2. Glutamyl-tRNA synthetase, EC 6.1.1.17
   ATP + L-glutamate + tRNA (Glu) => AMP + L-Glutamyl-tRNA(Glu) + Diphosphate  (cytosol)
   Genes: WGA_RS00915

Glycosphingolipid metabolism
1. Beta-Galactosidase, EC 3.2.1.23
   gibberellin A1(1-) + Water => GA2 + D-Galactose  (cytosol)
   Genes: WGA_RS11440 or WP_000177906.1

Arachidonic acid metabolism
1. Glutathione Peroxidase, EC 1.11.1.9
   5(S)-HPETE(1-) + 2 Reduced glutathione => 5(S)-HETE + Oxidized glutathione + Water  (cytosol)
   Genes: WP_001154168.1 or WGA_RS04275

Bile acid synthesis
1. Propanoyl Coenzyme A C-Acyltransferase cytosolic
   3a,7a-Dihydroxy-5b-24-oxocholestanoyl-CoA + Coenzyme A => chenodeoxycholoyl coenzyme a + Propanoyl-CoA  (cytosol)
   Genes: WGA_RS11450 or WP_001335915.1
2. Alcohol Dehydrogenase Bile Acid Biosynthesis
   Nicotinamide adenine dinucleotide + 5beta-cholestane-3alpha,7alpha,26-triol <=> proton + Nicotinamide adenine dinucleotide - reduced + 3alpha,7alpha-dihydroxy-5beta-cholestan-26-al  (cytosol)
   Genes: WGA_RS18315 or WP_001058802.1 or WGA_RS05290 or WGA_RS16990 or WGA_RS06430 or WGA_RS14860 or WGA_RS11530

Taurine and hypotaurine metabolism
1. 3-Sulfoalanine Carboxy-Lyase, EC 4.1.1.15, 4.1.1.29
   L-cysteate(1-) + proton => Carbon dioxide + Taurine  (cytosol)
   Genes: WP_001300904.1 or WP_000978649.1
2. L-arginine:taurine amidinotransferase
   L-arginine + Taurine <=> Ornithine + Taurocyamine  (cytosol)
   Genes: WGA_RS09010 or WGA_RS14315 or WGA_RS08930 or WGA_RS00650 or WGA_RS07505 or WGA_RS16455

Histone phosphorylation
1. [Protein]-L-serine epimerase
   Protein serine <=> [Protein]-D-serine  (cytosol)
   Genes: WP_000201820.1 or WGA_RS16355
2. ATP:protein-L-histidine N(pi)-phosphotransferase
   ATP + Protein histidine => ADP + proton + Protein N-pros-phosphohistidine  (cytosol)
   Genes: WGA_RS01355 or WP_000095707.1 or WGA_RS20610

Limonene and pinene degradation
1. cis-2-Methyl-5-isopropylhexa-2,5-dienal dehydrogenase
   cis-2-Methyl-5-isopropylhexa-2,5-dienal + Water + Nicotinamide adenine dinucleotide <=> cis-2-Methyl-5-isopropylhexa-2,5-dienoic acid + 2 proton + Nicotinamide adenine dinucleotide - reduced  (cytosol)
   Genes: WGA_RS19095 or WP_000799956.1
2. trans-2-Methyl-5-isopropylhexa-2,5-dienal dehydrogenase
   Water + Nicotinamide adenine dinucleotide + trans-2-Methyl-5-isopropylhexa-2,5-dienal <=> 2 proton + Nicotinamide adenine dinucleotide - reduced + trans-2-Methyl-5-isopropylhexa-2,5-dienoic acid  (cytosol)
   Genes: WGA_RS19095 or WP_000799956.1

Naphthalene degradation
1. Spore photoproduct lyase (EC 4.1.99.-)
   2-Methylnaphthalene + Fumarate => Naphthyl-2-methyl-succinic acid  (cytosol)
   Genes: WP_001076997.1
2. Acetyl-CoA:acetoacetyl-CoA transferase, alpha subunit (EC 2.8.3.8), EC 2.8.3.-
   Naphthyl-2-methyl-succinic acid + Succinyl-CoA <=> Naphthyl-2-methyl-succinyl-CoA + Succinate  (cytosol)
   Genes: (WGA_RS04355 or WGA_RS01730) and (WGA_RS04355 or WGA_RS01735)

D-Arginine and D-ornithine metabolism
1. Ornithine racemase
   Ornithine <=> D-ornithinium(1+)  (cytosol)
   Genes: WGA_RS01130 or WGA_RS17160

Cyanoamino acid metabolism
1. (Z)-phenylacetaldehyde-oxime hydro-lyase
   (Z)-Phenylacetaldehyde oxime <=> Benzyl cyanide + Water  (cytosol)
   Genes: WGA_RS06685 or WGA_RS15940

CoA catabolism
1. (R)-Pantetheine Amidohydrolase, EC 3.5.1.92
   Water + pantetheine => cysteaminium + (R)-Pantothenate  (cytosol)
   Genes: WP_000368506.1 or WGA_RS04120
2. ATP:Pantothenate 4-Phosphotransferase, EC 2.7.1.33
   N-[(R)-pantothenoyl]-L-cysteinate + ATP <=> N-((R)-4-Phosphopantothenoyl)-L-cysteine + ADP + proton  (cytosol)
   Genes: WGA_RS16335

Lipoate metabolism
1. RE1944, EC 2.3.1.65
   ATP + Lipoate <=> lipoyl-AMP(1-) + Diphosphate  (cytosol)
   Genes: WGA_RS14435 or WGA_RS14430

Carbon fixation in photosynthetic organisms
1. Sedoheptulose 1,7-bisphosphate 1-phosphohydrolase
   Water + Sedoheptulose 1,7-bisphosphate => hydrogenphosphate + Sedoheptulose 7-phosphate  (cytosol)
   Genes: WGA_RS02700

Isoquinoline alkaloid biosynthesis
1. S-Adenosyl-L-methionine:unsaturated-phospholipid methyltransferase
   S-Adenosyl-L-methionine + Phospholipid olefinic fatty acid <=> S-Adenosyl-L-homocysteine + proton + Phospholipid methylene fatty acid  (cytosol)
   Genes: WGA_RS17215

Selenoamino acid metabolism
1. Se-Adenosylselenohomocysteine Hydrolase, EC 3.3.1.1
   Water + Se-Adenosylselenohomocysteine => Adenosine + Selenohomocysteine  (cytosol)
   Genes: WP_000891621.1
2. Selenophosphate Synthase, EC 2.7.9.3
   ATP + Water + Selenide => AMP + hydrogenphosphate + Selenophosphate  (cytosol)
   Genes: WGA_RS04025 or (WP_000371928.1 or WP_001301291.1)